Citrate cycle (TCA cycle) - Achromobacter sp. JD417
KEGG pathway achj00020
Organism: Achromobacter sp. JD417 (Prokaryotes > Bacteria > Betaproteobacteria > Achromobacter)
Genes are placed on KEGG's reference pathway by orthology. The organism may not use every step.
Only part of this genome's gene assignments is listed here.
Class: Metabolism > Carbohydrate metabolism

The citrate cycle (TCA cycle, Krebs cycle) is an important aerobic pathway for the final steps of the oxidation of carbohydrates and fatty acids. The cycle starts with acetyl-CoA, the activated form of acetate, derived from glycolysis and pyruvate oxidation for carbohydrates and from beta oxidation of fatty acids. The two-carbon acetyl group in acetyl-CoA is transferred to the four-carbon compound of oxaloacetate to form the six-carbon compound of citrate. In a series of reactions two carbons in citrate are oxidized to CO2 and the reaction pathway supplies NADH for use in the oxidative phosphorylation and other metabolic processes. The pathway also supplies important precursor metabolites including 2-oxoglutarate. At the end of the cycle the remaining four-carbon part is transformed back to oxaloacetate. According to the genome sequence data, many organisms seem to lack genes for the full cycle, but contain genes for specific segments.

Citrate cycle, second carbon oxidation, 2-oxoglutarate => oxaloacetate (module M00011, complete in this genome):
Step 1: 2-Oxoglutarate + Enzyme N6-(lipoyl)lysine => [Dihydrolipoyllysine-residue succinyltransferase] S-succinyldihydrolipoyllysine. Reaction R00621 then R03316 or R01700.
Step 2: [Dihydrolipoyllysine-residue succinyltransferase] S-succinyldihydrolipoyllysine <=> Succinyl-CoA + Enzyme N6-(dihydrolipoyl)lysine. Succinyl-CoA + Enzyme N6-(dihydrolipoyl)lysine <=> CoA + [Dihydrolipoyllysine-residue succinyltransferase] S-succinyldihydrolipoyllysine (R02570, EC 2.3.1.61). Catalysed by 2-oxoglutarate dehydrogenase E2 component (dihydrolipoamide succinyltransferase): odhB (LN047_06990).
Step 3: Enzyme N6-(dihydrolipoyl)lysine <=> Enzyme N6-(lipoyl)lysine. Reaction R07618.
Step 4: Succinyl-CoA <=> Succinate. ATP + Succinate + CoA <=> ADP + Orthophosphate + Succinyl-CoA (R00405, EC 6.2.1.5). Catalysed by succinyl-CoA synthetase alpha subunit: sucD (LN047_07965); succinyl-CoA synthetase beta subunit: sucC (LN047_07960).
Step 5: Succinate <=> Fumarate. Quinone + Succinate <=> Hydroquinone + Fumarate (R02164, EC 1.3.5.1). Catalysed by succinate dehydrogenase flavoprotein subunit: sdhA (LN047_06890); succinate dehydrogenase cytochrome b subunit: sdhC (LN047_06880); succinate dehydrogenase membrane anchor subunit: sdhD (LN047_06885); succinate dehydrogenase iron-sulfur subunit: LN047_23410; succinate dehydrogenase subunit C: LN047_23415.
Step 6: Fumarate <=> (S)-Malate. (S)-Malate <=> Fumarate + H2O (R01082, EC 4.2.1.2). Catalysed by fumarate hydratase, class II: fumC (LN047_04690).
Step 7: (S)-Malate <=> Oxaloacetate. (S)-Malate + NAD+ <=> Oxaloacetate + NADH + H+ (R00342, EC 1.1.1.37). Catalysed by malate dehydrogenase: LN047_06870.

Citrate cycle, first carbon oxidation, oxaloacetate => 2-oxoglutarate (module M00010, complete in this genome):
Step 1: Oxaloacetate + Acetyl-CoA <=> Citrate. Citrate + CoA <=> Acetyl-CoA + H2O + Oxaloacetate (R00351, EC 2.3.3.5). Catalysed by 2-methylcitrate synthase: prpC (LN047_06860).
Step 2: Citrate <=> Isocitrate. Citrate <=> cis-Aconitate + H2O (R01325, EC 4.2.1.3). Catalysed by aconitate hydratase 2 / 2-methylisocitrate dehydratase: acnB (LN047_17925); aconitate hydratase A / 2-methylisocitrate dehydratase: acnA (LN047_17950), acnA (LN047_19610). Then: Isocitrate <=> cis-Aconitate + H2O (R01900, EC 4.2.1.3). Catalysed by aconitate hydratase 2 / 2-methylisocitrate dehydratase: acnB; aconitate hydratase A / 2-methylisocitrate dehydratase: acnA. Alternatively: Citrate <=> Isocitrate (R01324, EC 4.2.1.3). Catalysed by aconitate hydratase 2 / 2-methylisocitrate dehydratase: acnB; aconitate hydratase A / 2-methylisocitrate dehydratase: acnA.
Step 3: Isocitrate => 2-Oxoglutarate. Reaction R01899 then R00268 or R00267 or R00709.

Further reactions:
Pyruvate + Thiamin diphosphate => 2-(alpha-Hydroxyethyl)thiamine diphosphate. Pyruvate + Thiamin diphosphate <=> 2-(alpha-Hydroxyethyl)thiamine diphosphate + CO2 (R00014, EC 1.2.4.1). Catalysed by pyruvate dehydrogenase E1 component: mdeB (LN047_06945), aceE (LN047_10960).
2-(alpha-Hydroxyethyl)thiamine diphosphate + Enzyme N6-(lipoyl)lysine <=> [Dihydrolipoyllysine-residue acetyltransferase] S-acetyldihydrolipoyllysine + Thiamin diphosphate (R03270, EC 1.2.4.1). Catalysed by pyruvate dehydrogenase E1 component: mdeB, aceE.
[Dihydrolipoyllysine-residue acetyltransferase] S-acetyldihydrolipoyllysine <=> Acetyl-CoA + Enzyme N6-(dihydrolipoyl)lysine. Acetyl-CoA + Enzyme N6-(dihydrolipoyl)lysine <=> CoA + [Dihydrolipoyllysine-residue acetyltransferase] S-acetyldihydrolipoyllysine (R02569, EC 2.3.1.12). Catalysed by pyruvate dehydrogenase E2 component (dihydrolipoyllysine-residue acetyltransferase): aceF (LN047_10965).

Modules complete in this genome:
Citrate cycle, first carbon oxidation, oxaloacetate => 2-oxoglutarate (M00010)
Citrate cycle, second carbon oxidation, 2-oxoglutarate => oxaloacetate (M00011)
Gluconeogenesis, oxaloacetate => fructose-6P (M00003)
Methylcitrate cycle (M00982)
